One subsystem of AGORA 1.03 Grimontia hollisae CIP 101886, a genome-scale metabolic model of Grimontia hollisae CIP 101886: 7 reactions and 9 genes.

reaction | equation | compartment | EC | gene rule | PMID
2-dehydro-3-deoxy-6-phosphogalactonate aldolase | 2-Dehydro-3-deoxy-D-galactonate 6-phosphate <-> Glyceraldehyde 3-phosphate + pyruvate | cytosol | 4.1.2.21, 4.1.2.55 | g.2925.peg.1587 | -
galactose-6-phosphate isomerase | 6-Phospho-D-galactose <-> D-Tagatose 6-phosphate | cytosol | - | g.2925.peg.1952 | -
Galactokinase | ATP + D-Galactose -> ADP + (2R,3R,4S,5R,6R)-3,4,5-trihydroxy-6-(hydroxymethyl)oxan-2-yl phosphate + H+ | cytosol | - | g.2925.peg.1955 | -
Galactose-1-Phosphate Uridylyltransferase | (2R,3R,4S,5R,6R)-3,4,5-trihydroxy-6-(hydroxymethyl)oxan-2-yl phosphate + H+ + UTP <-> Diphosphate + UDP-D-galactose(2-) | cytosol | 2.7.7.10, 2.7.7.64 | g.2925.peg.1078 | -
UDPglucose 4-Epimerase | UDPglucose <-> UDP-D-galactose(2-) | cytosol | 5.1.3.2 | g.2925.peg.2351 or g.2925.peg.1177 or g.2925.peg.1084 or g.2925.peg.2758 | -
UDPglucose-Hexose-1-Phosphate Uridylyltransferase | (2R,3R,4S,5R,6R)-3,4,5-trihydroxy-6-(hydroxymethyl)oxan-2-yl phosphate + UDPglucose <-> D-Glucose 1-phosphate + UDP-D-galactose(2-) | cytosol | 2.7.7.12 | - | -
UTP-Glucose-1-Phosphate Uridylyltransferase | D-Glucose 1-phosphate + H+ + UTP <-> Diphosphate + UDPglucose | cytosol | - | g.2925.peg.3526 | -

Genes: g.2925.peg.1587, g.2925.peg.1952, g.2925.peg.1955, g.2925.peg.1078, g.2925.peg.3526, g.2925.peg.2351, g.2925.peg.1177, g.2925.peg.1084, g.2925.peg.2758

Subsystem: Galactose metabolism